Pathway: Methane metabolism - Shigella flexneri 2457T (serotype 2a)
KEGG pathway sfx00680
Organism: Shigella flexneri 2457T (serotype 2a) (Prokaryotes > Bacteria > Enterobacteria > Shigella)
Projected from a reference pathway through KEGG orthologs, so not all of it need apply to this organism.
Class: Metabolism > Energy metabolism

Serine biosynthesis, glycerate-3P => serine (module M00020, complete in this genome):
(1) 3-Phospho-D-glycerate => 3-Phosphonooxypyruvate. 3-Phospho-D-glycerate + NAD+ <=> 3-Phosphonooxypyruvate + NADH + H+ (R01513, EC 1.1.1.95). Catalysed by D-3-phosphoglycerate dehydrogenase / 2-oxoglutarate reductase: serA (S3098).
(2) 3-Phosphonooxypyruvate => O-Phospho-L-serine. O-Phospho-L-serine + 2-Oxoglutarate <=> 3-Phosphonooxypyruvate + L-Glutamate (R04173, EC 2.6.1.52). Catalysed by phosphoserine aminotransferase: serC (S0966).
(3) O-Phospho-L-serine => L-Serine. O-Phospho-L-serine + H2O <=> L-Serine + Orthophosphate (R00582, EC 3.1.3.3). Catalysed by phosphoserine phosphatase: serB (S4691).

Formaldehyde assimilation, xylulose monophosphate pathway (module M00344, partly present):
(1) Formaldehyde => Glycerone. Reaction R01440. No gene is listed for this step.
(2) Glycerone => Glycerone phosphate. Reaction R01011. No gene is listed for this step.
(3) Glycerone phosphate <=> D-Fructose 1,6-bisphosphate. D-Fructose 1,6-bisphosphate <=> Glycerone phosphate + D-Glyceraldehyde 3-phosphate (R01068, EC 4.1.2.13). Catalysed by fructose-bisphosphate aldolase, class II: fba (S3110); fructose-bisphosphate aldolase, class I: S2285.
(4) D-Fructose 1,6-bisphosphate => D-Fructose 6-phosphate. D-Fructose 1,6-bisphosphate + H2O <=> D-Fructose 6-phosphate + Orthophosphate (R00762, EC 3.1.3.11). Catalysed by fructose-1,6-bisphosphatase II: yggF (S3121), glpX (S3744); fructose-1,6-bisphosphatase I: fbp (S4520).

Further reactions:
* Glycine => L-Serine. 5,10-Methylenetetrahydrofolate + Glycine + H2O <=> Tetrahydrofolate + L-Serine (R00945, EC 2.1.2.1). Catalysed by glycine hydroxymethyltransferase: glyA (S2770).
* 2-Phospho-D-glycerate <=> Phosphoenolpyruvate. 2-Phospho-D-glycerate <=> Phosphoenolpyruvate + H2O (R00658, EC 4.2.1.11). Catalysed by enolase 1/2/3: eno (S2988).
* Phosphoenolpyruvate => Oxaloacetate. Orthophosphate + Oxaloacetate <=> H2O + Phosphoenolpyruvate + CO2 (R00345, EC 4.1.1.31). Catalysed by phosphoenolpyruvate carboxylase: ppc (S3713).
* Oxaloacetate => (S)-Malate. (S)-Malate + NAD+ <=> Oxaloacetate + NADH + H+ (R00342, EC 1.1.1.37). Catalysed by malate dehydrogenase: mdh (S3491).
* Acetate <=> Acetyl phosphate. ATP + Acetate <=> ADP + Acetyl phosphate (R00315, EC 2.7.2.1). Catalysed by acetate kinase: ackA (S2507).
* Acetyl phosphate <=> Acetyl-CoA. Acetyl-CoA + Orthophosphate <=> CoA + Acetyl phosphate (R00230, EC 2.3.1.8). Catalysed by phosphate acetyltransferase: pta (S2508).
* (2R)-3-Sulfolactate => 3-Sulfopyruvate. (2R)-3-Sulfolactate + NAD+ <=> 3-Sulfopyruvate + NADH + H+ (R07136, EC 1.1.1.37). Catalysed by malate dehydrogenase: mdh.
* D-Fructose 6-phosphate => D-Fructose 1,6-bisphosphate. ATP + D-Fructose 6-phosphate <=> ADP + D-Fructose 1,6-bisphosphate (R00756, EC 2.7.1.11). Catalysed by 6-phosphofructokinase 1: pfkA (S3753); 6-phosphofructokinase 2: pfkB (S1624).
* L-Serine => 5,10-Methylenetetrahydromethanopterin. L-Serine + 5,6,7,8-Tetrahydromethanopterin <=> 5,10-Methylenetetrahydromethanopterin + Glycine + H2O (R09099, EC 2.1.2.1). Catalysed by glycine hydroxymethyltransferase: glyA.
* 2-Phospho-D-glycerate <=> 3-Phospho-D-glycerate (R01518, EC 5.4.2.11, 5.4.2.12). Catalysed by 2,3-bisphosphoglycerate-dependent phosphoglycerate mutase: gpmA (S0557); 2,3-bisphosphoglycerate-independent phosphoglycerate mutase: yibO (S4117); 2,3-bisphosphoglycerate-dependent phosphoglycerate mutase: gpmB (S4698).
* Formate => CO2. Formate + NAD+ <=> H+ + CO2 + NADH (R00519, EC 1.17.1.9). Catalysed by formate dehydrogenase major subunit: fdoG (S3778); formate dehydrogenase iron-sulfur subunit: fdoH (S3779); formate dehydrogenase subunit gamma: fdoI (S3780).
* Pyruvate => Phosphoenolpyruvate. ATP + Pyruvate + H2O <=> AMP + Phosphoenolpyruvate + Orthophosphate (R00199, EC 2.7.9.2). Catalysed by pyruvate, water dikinase: ppsA (S1646).
* Trimethylamine N-oxide => Trimethylamine. Trimethylamine + 2 Ferricytochrome c + H2O <=> Trimethylamine N-oxide + 2 Ferrocytochrome c + 2 H+ (R02560, EC 1.7.2.3). Catalysed by trimethylamine-N-oxide reductase (cytochrome c): bisZ (S2003).

Other genes on the map:
* torC (S1066): trimethylamine N-oxide reductase, cytochrome c-type subunit [K03532]
* yecK (S2004): putative cytochrome C-type protein [K07821]

Modules complete in this genome:
* Serine biosynthesis, glycerate-3P => serine (M00020)
